# Cardiolipin Biosynthesis CL(18:0/18:0/20:4(5Z,8Z,11Z,14Z)/18:1(9Z)) (SMP0069512, PW070525)

Organism: Mus musculus
Category: Metabolite Pathway / Metabolic
Propagated by homology from SMP0028063

## Reactions and transport
1. NADH + Dihydroxyacetone phosphate + Hydrogen Ion => NAD + Glycerol 3-phosphate; catalyst: Glycerol-3-phosphate dehydrogenase [NAD(+)], cytoplasmic (Gpd1)
2. Stearoyl-CoA + Glycerol 3-phosphate => Coenzyme A + LPA(18:0/0:0); catalyst: Glycerol-3-phosphate acyltransferase 1, mitochondrial (Gpam)
3. Stearoyl-CoA + LPA(18:0/0:0) => Coenzyme A + PA(18:0/18:0); catalyst: 1-acyl-sn-glycerol-3-phosphate acyltransferase epsilon (Agpat5)
4. Transport: PA(18:0/18:0) [Mitochondrial Outer Membrane] => PA(18:0/18:0) [Mitochondrial Inner Membrane]
5. Cytidine triphosphate + PA(18:0/18:0) => Pyrophosphate + CDP-DG(18:0/18:0); catalyst: Phosphatidate cytidylyltransferase 2 (Cds2); EC 2.7.7.41
6. CDP-DG(18:0/18:0) + Glycerol 3-phosphate => Cytidine monophosphate + PGP(18:0/18:0); catalyst: CDP-diacylglycerol--glycerol-3-phosphate 3-phosphatidyltransferase, mitochondrial (Pgs1); EC 2.7.8.5
7. Water + PGP(18:0/18:0) => PG(18:0/18:0) + Phosphate; catalyst: Phosphatidylglycerophosphatase and protein-tyrosine phosphatase 1 (Ptpmt1)
8. PG(18:0/18:0) + CDP-DG(20:4(5Z,8Z,11Z,14Z)/18:1(9Z)) => Cytidine monophosphate + CL(18:0/18:0/20:4(5Z,8Z,11Z,14Z)/18:1(9Z)); catalyst: Cardiolipin synthase (CMP-forming) (Crls1)

## Linked pathways
Glycolysis via Dihydroxyacetone phosphate

## Proteins
Glycerol-3-phosphate acyltransferase 1, mitochondrial (Gpam, Q61586); Phosphatidylglycerophosphatase and protein-tyrosine phosphatase 1 (Ptpmt1, Q66GT5); CDP-diacylglycerol--glycerol-3-phosphate 3-phosphatidyltransferase, mitochondrial (Pgs1, Q8BHF7); Phosphatidate cytidylyltransferase 2 (Cds2, Q99L43); 1-acyl-sn-glycerol-3-phosphate acyltransferase epsilon (Agpat5, Q9D1E8); Cardiolipin synthase (CMP-forming) (Crls1, Q80ZM8); Glycerol-3-phosphate dehydrogenase [NAD(+)], cytoplasmic (Gpd1, P13707)

## Metabolites
CDP-DG(18:0/18:0); CDP-DG(20:4(5Z,8Z,11Z,14Z)/18:1(9Z)); CL(18:0/18:0/20:4(5Z,8Z,11Z,14Z)/18:1(9Z)); Coenzyme A; Cytidine monophosphate; Cytidine triphosphate; Dihydroxyacetone phosphate; Glycerol 3-phosphate; Hydrogen Ion; LPA(18:0/0:0); NAD; NADH; PA(18:0/18:0); PG(18:0/18:0); PGP(18:0/18:0); Phosphate; Pyrophosphate; Stearoyl-CoA; Water

## Summary
Cardiolipin (CL) is an important component of the inner mitochondrial membrane where it constitutes about 20% of the total lipid composition. It is essential for the optimal function of numerous enzymes that are involved in mitochondrial energy metabolism (Wikipedia). Cardiolipin biosynthesis occurs mainly in the mitochondria, but there also exists an alternative synthesis route for CDP-diacylglycerol that takes place in the endoplasmic reticulum. This second route may supplement this pathway. All membrane-localized enzymes are coloured dark green in the image. First, dihydroxyacetone phosphate (or glycerone phosphate) from glycolysis is used by the cytosolic enzyme glycerol-3-phosphate dehydrogenase [NAD(+)] to synthesize sn-glycerol 3-phosphate. Second, the mitochondrial outer membrane enzyme glycerol-3-phosphate acyltransferase esterifies an acyl-group to the sn-1 position of sn-glycerol 3-phosphate to form 1-acyl-sn-glycerol 3-phosphate (lysophosphatidic acid or LPA). Third, the enzyme 1-acyl-sn-glycerol-3-phosphate acyltransferase converts LPA into phosphatidic acid (PA or 1,2-diacyl-sn-glycerol 3-phosphate) by esterifying an acyl-group to the sn-2 position of the glycerol backbone. PA is then transferred to the inner mitochondrial membrane to continue cardiolipin synthesis. Fourth, magnesium-dependent phosphatidate cytidylyltransferase catalyzes the conversion of PA into CDP-diacylglycerol. Fifth, CDP-diacylglycerol--glycerol-3-phosphate 3-phosphatidyltransferase synthesizes phosphatidylglycerophosphate (PGP). Sixth, phosphatidylglycerophosphatase and protein-tyrosine phosphatase dephosphorylates PGP to form phosphatidylglycerol (PG). Last, cardiolipin synthase catalyzes the synthesis of cardiolipin by transferring a phosphatidyl group from a second CDP-diacylglycerol to PG. It requires a divalent metal cation cofactor.

## References
PMID 22409430